One subsystem of AGORA 1.03 Bacillus clausii KSM-K16, a genome-scale metabolic model of Bacillus clausii KSM-K16: 12 reactions and 19 genes.

1. Alanine glyoxylate aminotransferase (irreversible), EC 2.6.1.44
   L-alanine + glyoxylate → Glycine + pyruvate  (cytosol)
   Genes: g.2880.peg.3280 and (g.2880.peg.2325 or g.2880.peg.3280)

2. Alanine dehydrogenase (EC 1.4.1.1)
   L-alanine + H2O + NAD+ ⇌ H+ + NADH + Ammonium + pyruvate  (cytosol)
   Genes: g.2880.peg.4130

3. Alanine Racemase, EC 5.1.1.1
   L-alanine ⇌ D-alanine  (cytosol)
   Genes: 66692.3.peg.1281

4. D-alanine--D-alanine ligase (EC 6.3.2.4)
   2 D-alanine + ATP → ADP + D-Alanyl-D-alanine + H+ + phosphate  (cytosol)
   Genes: unknown gene

5. D-Amino acid dehydrogenase, EC 1.4.99.1
   D-alanine + FAD + H2O → FADH2 + Ammonium + pyruvate  (cytosol)
   Genes: g.2880.peg.1654 or g.2880.peg.3371

6. N-Acetyl-L-Aspartate Amidohydrolase, EC 3.5.1.14, 3.5.1.15
   N-acetyl-L-aspartate(2-) + H2O → acetate + L-aspartate(1-)  (cytosol)
   Genes: g.2880.peg.342 or g.2880.peg.2186

7. argininosuccinate synthase, reversible
   L-aspartate(1-) + ATP + L-citrulline ⇌ AMP + N(omega)-(L-Arginino)succinate + H+ + Diphosphate  (cytosol)
   Genes: 66692.3.peg.2593

8. Argininosuccinate Lyase, EC 4.3.2.1
   N(omega)-(L-Arginino)succinate ⇌ L-argininium(1+) + Fumarate  (cytosol)
   Genes: 66692.3.peg.1861 or 66692.3.peg.2592

9. Asparagine Synthase (Glutamine-Hydrolysing), EC 6.3.5.4
   L-aspartate(1-) + ATP + L-glutamine + H2O → AMP + L-asparagine + L-glutamate(1-) + H+ + Diphosphate  (cytosol)
   Genes: 66692.3.peg.1716 or 66692.3.peg.2268

10. L-Asparagine Amidohydrolase / Cyanoamino Acid Metabolism / Nitrogen Metabolism Ec:3.5.1.1 Ec:3.5.1.38
   L-asparagine + H2O → L-aspartate(1-) + Ammonium  (cytosol)
   Genes: 66692.3.peg.20

11. L-aspartase, EC 4.3.1.1
   L-aspartate(1-) → Fumarate + Ammonium  (cytosol)
   Genes: 66692.3.peg.1711 or 66692.3.peg.2519

12. Aspartate Transaminase, EC 2.6.1.1
   2-Oxoglutarate + L-aspartate(1-) ⇌ L-glutamate(1-) + Oxaloacetate  (cytosol)
   Genes: g.2880.peg.2658 or g.2880.peg.2284 or g.2880.peg.2688

Genes: g.2880.peg.3280, g.2880.peg.2325, g.2880.peg.4130, 66692.3.peg.1281, 66692.3.peg.1861, 66692.3.peg.2592, 66692.3.peg.2593, 66692.3.peg.1716, 66692.3.peg.2268, 66692.3.peg.1711, 66692.3.peg.2519, g.2880.peg.2658, g.2880.peg.2284, g.2880.peg.2688, g.2880.peg.1654, g.2880.peg.3371, g.2880.peg.342, g.2880.peg.2186, 66692.3.peg.20

Subsystem: Alanine and aspartate metabolism